Glycolysis/gluconeogenesis in Streptococcus mutans SA41
Subsystem of AGORA2 Streptococcus mutans SA41, a genome-scale metabolic model of Streptococcus mutans SA41, version 2.01. It holds 30 reactions and 47 genes.

1. 6-phospho-beta-glucosidase (6PHBG), EC 3.2.1.86
   H2O + Salicin 6-phosphate -> 2-(Hydroxymethyl)phenol + D-Glucose 6-phosphate  (cytosol)
   Genes: WP_002266624.1 or SMU104_RS00185 or SMU104_RS09190 or WP_002264298.1 or SMU104_RS08010 or WP_002266770.1

2. alpha-D-Glucose 6-phosphate ketol-isomerase (G6PI), EC 5.3.1.9
   D-Glucose 6-phosphate <-> beta-D-glucose 6-phosphate  (cytosol)
   Genes: WP_002267381.1 or SMU104_RS02135

3. beta-D-Glucose 6-phosphate ketol-isomerase (G6PI3), EC 5.3.1.9
   beta-D-glucose 6-phosphate <-> D-Fructose 6-phosphate  (cytosol)
   Genes: SMU104_RS02135 or WP_002267381.1

4. Phosphofructokinase (PFK), EC 2.7.1.11
   ATP + D-Fructose 6-phosphate -> ADP + D-Fructose 1,6-bisphosphate + H+  (cytosol)
   Genes: 857103.3.372_22.peg

5. Fructose-Bisphosphate Aldolase (FBA), EC 4.1.2.13
   D-Fructose 1,6-bisphosphate <-> Dihydroxyacetone phosphate + Glyceraldehyde 3-phosphate  (cytosol)
   Genes: 857103.3.1664_5.peg or 857103.3.836_5.peg

6. Triose-Phosphate Isomerase (TPI), EC 5.3.1.1
   Dihydroxyacetone phosphate <-> Glyceraldehyde 3-phosphate  (cytosol)
   Genes: 857103.3.131_45.peg

7. glyceraldehyde-3-phosphate dehydrogenase (NADP+) irreversible (D_GLY3PRi)
   Glyceraldehyde 3-phosphate + H2O + NADP+ -> 3-Phospho-D-glycerate + 2 H+ + NADPH  (cytosol)
   Genes: SMU104_RS01225

8. Phosphoglycerate Kinase (PGK), EC 2.7.2.3
   3-Phospho-D-glycerate + ATP <-> 3-Phospho-D-glyceroyl phosphate + ADP  (cytosol)
   Genes: 857103.3.1339_30.peg

9. Glyceraldehyde-3-Phosphate Dehydrogenase (GAPD), EC 1.2.1.12, 1.2.1.59
   Glyceraldehyde 3-phosphate + NAD+ + phosphate <-> 3-Phospho-D-glyceroyl phosphate + H+ + NADH  (cytosol)
   Genes: 857103.3.1170_11.peg

10. D-Glyceraldehyde-3-phosphate:NADP+ oxidoreductase(phosphorylating) (GAPD_NADP), EC 1.2.1.13, 1.2.1.59
   Glyceraldehyde 3-phosphate + NADP+ + phosphate <-> 3-Phospho-D-glyceroyl phosphate + H+ + NADPH  (cytosol)
   Genes: 857103.3.1683_12.peg

11. Phosphoglycerate Mutase (PGM), EC 5.4.2.1, 5.4.2.11, 5.4.2.12
   D-Glycerate 2-phosphate <-> 3-Phospho-D-glycerate  (cytosol)
   Genes: 857103.3.1441_33.peg

12. Glucose-6-Phosphate Isomerase (PGI), EC 5.3.1.9
   D-Glucose 6-phosphate <-> D-Fructose 6-phosphate  (cytosol)
   Genes: 857103.3.1493_27.peg

13. Phosphoglucomutase (PGMT), EC 5.4.2.2, 5.4.2.5, 5.4.2.8
   D-Glucose 1-phosphate <-> D-Glucose 6-phosphate  (cytosol)
   Genes: SMU104_RS08125 or I6L88_RS04035

14. Salicin 6 phosphate glucohydrolase (6PHBG2), EC 3.2.1.86
   H2O + Salicin 6-phosphate -> 2-(Hydroxymethyl)phenol + beta-D-glucose 6-phosphate  (cytosol)
   Genes: (SMU104_RS09190 or WP_002266624.1 or SMU104_RS00185 or WP_002266770.1 or WP_002264298.1 or SMU104_RS08010) or (WP_002266624.1 or SMU104_RS00185 or SMU104_RS09190 or WP_002264298.1 or SMU104_RS08010 or WP_002266770.1)

15. Arbutin 6-phosphate glucohydrolase (AB6PGH), EC 3.2.1.86
   Arbutin 6-phosphate + H2O -> D-Glucose 6-phosphate + Hydroquinone  (cytosol)
   Genes: WP_002264298.1 or SMU104_RS08010 or WP_002266770.1 or WP_002266624.1 or SMU104_RS00185 or SMU104_RS09190

16. Arbutin 6-phosphate glucohydrolase (AB6PGH2), EC 3.2.1.86
   Arbutin 6-phosphate + H2O -> beta-D-glucose 6-phosphate + Hydroquinone  (cytosol)
   Genes: (WP_002266770.1 or WP_002264298.1 or SMU104_RS08010 or SMU104_RS09190 or WP_002266624.1 or SMU104_RS00185) or (WP_002266770.1 or SMU104_RS08010 or WP_002264298.1 or SMU104_RS09190 or SMU104_RS00185 or WP_002266624.1)

17. Acetyl Coenzyme A Synthetase (ACS), EC 6.2.1.1
   Acetate + ATP + CoA -> Acetyl-CoA + AMP + Diphosphate  (cytosol)

18. pyruvate dehydrogenase (dihydrolipoamide) reversible (PDHbr), EC 2.3.1.12
   S-Acetyldihydrolipoamide + CoA <-> Acetyl-CoA + dihydrolipoamide  (cytosol)
   Genes: SMU104_RS03840 or SMU104_RS00205

19. pyruvate dehydrogenase (dihydrolipoamide dehydrogenase) (PDHc), EC 1.8.1.4
   dihydrolipoamide + NAD+ -> H+ + lipoamide + NADH  (cytosol)
   Genes: WP_002264757.1 or SMU104_RS03855 or SMU104_RS01125

20. alcohol dehydrogenase (ethanol) (ALCD2x), EC 1.1.1.1, 1.1.1.71
   Ethanol + NAD+ <-> Acetaldehyde + H+ + NADH  (cytosol)
   Genes: (SMU104_RS01200 or SMU104_RS01005) or (SMU104_RS01200 or SMU104_RS01005)

21. 6-phospho-beta-glucosidase (BGLA1), EC 3.2.1.86
   6-Phospho-beta-D-glucosyl-(1,4)-D-glucose + H2O -> D-Glucose 6-phosphate + D-glucose  (cytosol)
   Genes: (SMU104_RS08010 or WP_002264298.1 or WP_002266770.1 or SMU104_RS00185 or WP_002266624.1 or SMU104_RS09190) or (SMU104_RS08010 or WP_002264298.1 or WP_002266770.1 or SMU104_RS00185 or WP_002266624.1 or SMU104_RS09190)

22. aldose 1-epimerase (glucose), reversible (GALM1r), EC 5.1.3.3
   beta D-glucose <-> D-glucose  (cytosol)
   Genes: I6L88_RS00900 or SMU104_RS00775

23. Hexokinase (D-Glucose:ATP) (HEX1), EC 2.7.1.1, 2.7.1.2
   ATP + D-glucose -> ADP + D-Glucose 6-phosphate + H+  (cytosol)
   Genes: SMU104_RS02495 or WP_002267349.1

24. Enolase (ENO), EC 4.2.1.11
   D-Glycerate 2-phosphate <-> H2O + Phosphoenolpyruvate  (cytosol)
   Genes: 857103.3.1597_3.peg

25. Pyruvate Kinase (PYK), EC 2.7.1.40
   ADP + H+ + Phosphoenolpyruvate -> ATP + Pyruvate  (cytosol)
   Genes: 857103.3.371_36.peg

26. L-Lactate Dehydrogenase (LDH_L), EC 1.1.1.27
   L-lactate + NAD+ <-> H+ + NADH + Pyruvate  (cytosol)
   Genes: (SMU104_RS07955 or I6L88_RS03870) or (SMU104_RS07955 or I6L88_RS03870)

27. fructose-1-phosphate kinase (FRUK), EC 2.7.1.56
   ATP + D-Fructose 1-phosphate -> ADP + D-Fructose 1,6-bisphosphate + H+  (cytosol)
   Genes: ((pfkB or SMU104_RS03585 or SMU104_RS01340 or pfkB) and (SMU104_RS01340 or SMU104_RS04170 or WP_002262465.1)) or (WP_002266722.1 or SMU104_RS08390)

28. glucose-1-phosphate adenylyltransferase (GLGC), EC 2.7.7.27
   ATP + D-Glucose 1-phosphate + H+ -> ADP alpha-D-glucoside(2-) + Diphosphate  (cytosol)
   Genes: SMU104_RS06055 and (SMU104_RS06050 or I6L88_RS02030)

29. ATPD-glucose 6-phosphotransferase (HEXb), EC 2.7.1.1
   ATP + beta D-glucose -> ADP + beta-D-glucose 6-phosphate + H+  (cytosol)
   Genes: SMU104_RS02495 or WP_002267349.1

30. Phosphofructokinase (PFK_2), EC 2.7.1.11
   ATP + D-Tagatose 6-phosphate -> ADP + H+ + D-Tagatose 1,6-biphosphate  (cytosol)
   Genes: ((pfkB or SMU104_RS03585 or pfkB or SMU104_RS01340) and (SMU104_RS01340 or SMU104_RS04170 or WP_002262465.1)) or SMU104_RS07620 or WP_002266820.1 or (WP_002266722.1 or SMU104_RS08390)